213.62 (emmamglass/PATHGENN): Terpenoid backbone biosynthesis
Organism: Helicobacter cinaedi
10 reactions and 10 genes.
The model file names no subsystems; reactions are grouped by the subsystem or pathway that their identifiers have in BiGG, VMH, KEGG or MetaCyc, so a group may be only a fragment of its pathway.
The model names genes by KEGG entries, such as hcb:HCBAA847_1931. These are probably homologs, not this organism's own genes.

1. (E)-4-hydroxy-3-methylbut-2-en-1-yl-diphosphate:oxidized ferredoxin, EC 1.17.7.1
   2-C-methyl-D-erythritol2-4-cyclodiphosphate + 2 H+ + 2 Reducedferredoxin <=> H2O + 1-Hydroxy-2-methyl-2-butenyl 4-diphosphate + 2 Oxidizedferredoxin  (cytosol)
   Genes: hcb:HCBAA847_1931

2. (E)-4-hydroxy-3-methylbut-2-en-1-yl diphosphate reductase, EC 1.17.1.2
   1-Hydroxy-2-methyl-2-butenyl 4-diphosphate + NADH + H+ => DMAPP + H2O + NAD  (cytosol)
   Genes: piv:NCTC13079_00754 or hcp:HCN_1274

3. (2E,6E)-farnesyl diphosphate synthetase, EC 2.5.1.1
   Isopentenyldiphosphate + DMAPP => PPi + H+ + Geranyldiphosphate  (cytosol)
   Genes: hcb:HCBAA847_0549

4. (2E,6E)-farnesyl diphosphate synthase, EC 2.5.1.10
   Geranyldiphosphate + Isopentenyldiphosphate => Farnesyldiphosphate + PPi + H+  (cytosol)
   Genes: hcb:HCBAA847_0549

5. (2E,6E)-Farnesyl-Diphosphate:Isopentenyl-Diphosphate Farnesyltranstransferase (Adding 5 Isopentenyl Units), EC 2.5.1.90
   5 Isopentenyldiphosphate + Farnesyldiphosphate => Farnesylfarnesylgeraniol + 5 PPi + 5 H+  (cytosol)
   Genes: hcp:HCN_0882

6. (E)-4-hydroxy-3-methylbut-2-en-1-yl diphosphate reductase, EC 1.17.1.2
   NADPH + H+ + 1-Hydroxy-2-methyl-2-butenyl 4-diphosphate => NADP + Isopentenyldiphosphate + H2O  (cytosol)
   Genes: piv:NCTC13079_00754 or hcp:HCN_1274

7. Di-Trans,Poly-Cis-Decaprenyl-Diphosphate:Isopentenyl-Diphosphate, EC 2.5.1.31
   trans,trans,cis-Geranylgeranyl diphosphate + 7 Isopentenyldiphosphate => Bactoprenyl diphosphate + 7 PPi + 7 H+  (cytosol)
   Genes: hcp:HCN_0119

8. 2-C-methyl-D-erythritol 2,4-cyclodiphosphate synthase, EC 4.6.1.12
   CMP + 2-C-methyl-D-erythritol2-4-cyclodiphosphate => 2-phospho-4--cytidine5-diphospho-2-C-methyl-D-erythritol  (cytosol)
   Genes: hcp:HCN_1573

9. Cdp-Me Kinase, EC 2.7.1.148
   4--cytidine5-diphospho-2-C-methyl-D-erythritol + ATP <=> ADP + H+ + 2-phospho-4--cytidine5-diphospho-2-C-methyl-D-erythritol  (cytosol)
   Genes: hcp:HCN_0784 or hbl:XJ32_08920

10. 1-Deoxy-D-xylulose-5-phosphate isomeroreductase, EC 1.1.1.267
   2-C-methyl-D-erythritol4-phosphate + NADP <=> NADPH + H+ + 1-deoxy-D-xylulose5-phosphate  (cytosol)
   Genes: hcp:HCN_1615